Streptococcus_ratti_FA-1-DSM_20564_RAST_fbamodel_SEED_model (opencobra/COBRA.papers): Glycolysis / Gluconeogenesis
Organism: Streptococcus ratti
20 reactions and 29 genes.
The model file names no subsystems; reactions are grouped by the subsystem or pathway that their identifiers have in BiGG, VMH, KEGG or MetaCyc, so a group may be only a fragment of its pathway.

reaction | equation | compartment | EC | gene rule | PMID
ATP oxaloacetate carboxy lyase transphosphorylatingphosphoenolpyruvate forming | ATP + Oxaloacetate -> ADP + CO2 + Phosphoenolpyruvate | cytosol_0 | 4.1.1.49 | Streptococcus_ratti_FA-1-DSM_20564.RAST.CDS.1436 | -
ATP pyruvate 2 O phosphotransferase | ADP + Phosphoenolpyruvate + H+ -> ATP + Pyruvate | cytosol_0 | 2.7.1.40 | Streptococcus_ratti_FA-1-DSM_20564.RAST.CDS.1162 | -
(S)-Lactate:NAD+ oxidoreductase | NAD + L-Lactate <-> NADH + Pyruvate + H+ | cytosol_0 | 1.1.1.27 | Streptococcus_ratti_FA-1-DSM_20564.RAST.CDS.1096 | -
pyruvate thiamin diphosphate acetaldehydetransferase decarboxylating | Pyruvate + TPP + H+ -> CO2 + 2-Hydroxyethyl-ThPP | cytosol_0 | 1.2.4.1, 2.2.1.6, 4.1.1.1 | (Streptococcus_ratti_FA-1-DSM_20564.RAST.CDS.1995 and Streptococcus_ratti_FA-1-DSM_20564.RAST.CDS.1996) or Streptococcus_ratti_FA-1-DSM_20564.RAST.CDS.1294 or (Streptococcus_ratti_FA-1-DSM_20564.RAST.CDS.1268 and Streptococcus_ratti_FA-1-DSM_20564.RAST.CDS.1267) | -
2-(alpha-Hydroxyethyl)thiamine diphosphate:lipoamide | Lipoamide + 2-Hydroxyethyl-ThPP -> TPP + S-Acetyldihydrolipoamide | cytosol_0 | 1.2.4.1 | Streptococcus_ratti_FA-1-DSM_20564.RAST.CDS.1267 and Streptococcus_ratti_FA-1-DSM_20564.RAST.CDS.1268 | -
acetyl-CoA:enzyme N6-(dihydrolipoyl)lysine S-acetyltransferase | CoA + S-Acetyldihydrolipoamide -> Acetyl-CoA + Dihydrolipoamide | cytosol_0 | 2.3.1.12 | Streptococcus_ratti_FA-1-DSM_20564.RAST.CDS.1266 or Streptococcus_ratti_FA-1-DSM_20564.RAST.CDS.2074 | -
2 phospho D glycerate hydro lyase phosphoenolpyruvate forming | 2-Phospho-D-glycerate <-> H2O + Phosphoenolpyruvate | cytosol_0 | 4.2.1.11 | Streptococcus_ratti_FA-1-DSM_20564.RAST.CDS.754 | -
D-Glyceraldehyde-3-phosphate:NAD+ oxidoreductase(phosphorylating) | NAD + Phosphate + Glyceraldehyde3-phosphate <-> NADH + H+ + 1,3-Bisphospho-D-glycerate | cytosol_0 | 1.2.1.12, 1.2.1.59 | Streptococcus_ratti_FA-1-DSM_20564.RAST.CDS.1621 | -
ATP:3-phospho-D-glycerate 1-phosphotransferase | ATP + 3-Phosphoglycerate <-> ADP + 1,3-Bisphospho-D-glycerate | cytosol_0 | 2.7.2.3 | Streptococcus_ratti_FA-1-DSM_20564.RAST.CDS.1617 | -
D glyceraldehyde 3 phosphate aldose ketose isomerase | Glyceraldehyde3-phosphate <-> Glycerone-phosphate | cytosol_0 | 5.3.1.1 | Streptococcus_ratti_FA-1-DSM_20564.RAST.CDS.639 | -
2-Phospho-D-glycerate 2,3-phosphomutase | 2-Phospho-D-glycerate <-> 3-Phosphoglycerate | cytosol_0 | 5.4.2.1, 5.4.2.11, 5.4.2.12 | Streptococcus_ratti_FA-1-DSM_20564.RAST.CDS.1511 | -
Ethanol:NAD+ oxidoreductase | NAD + Ethanol <-> NADH + H+ + Acetaldehyde | cytosol_0 | 1.1.1.1, 1.1.1.71 | Streptococcus_ratti_FA-1-DSM_20564.RAST.CDS.1239 or Streptococcus_ratti_FA-1-DSM_20564.RAST.CDS.862 or Streptococcus_ratti_FA-1-DSM_20564.RAST.CDS.652 or Streptococcus_ratti_FA-1-DSM_20564.RAST.CDS.2065 or Streptococcus_ratti_FA-1-DSM_20564.RAST.CDS.975 | -
D-glyceraldehyde 3-phosphate:NADP+ oxidoreductase | H2O + NADP + Glyceraldehyde3-phosphate -> NADPH + 2 H+ + 3-Phosphoglycerate | cytosol_0 | 1.2.1.9 | Streptococcus_ratti_FA-1-DSM_20564.RAST.CDS.1437 | -
Salicin 6-phosphate glucohydrolase | H2O + Salicin-6P -> beta-D-Glucose 6-phosphate + Saligenin | cytosol_0 | 3.2.1.86 | Streptococcus_ratti_FA-1-DSM_20564.RAST.CDS.553 or Streptococcus_ratti_FA-1-DSM_20564.RAST.CDS.1083 or Streptococcus_ratti_FA-1-DSM_20564.RAST.CDS.2033 or Streptococcus_ratti_FA-1-DSM_20564.RAST.CDS.1054 | -
beta-D-Glucose 6-phosphate ketol-isomerase | beta-D-Glucose 6-phosphate <-> D-fructose-6-phosphate | cytosol_0 | 5.3.1.9 | Streptococcus_ratti_FA-1-DSM_20564.RAST.CDS.1684 | -
ATP beta D glucose 6 phosphotransferase | ATP + beta-D-Glucose <-> ADP + H+ + beta-D-Glucose 6-phosphate | cytosol_0 | 2.7.1.1, 2.7.1.2 | Streptococcus_ratti_FA-1-DSM_20564.RAST.CDS.62 | -
alpha-D-Glucose 6-phosphate ketol-isomerase | D-glucose-6-phosphate <-> beta-D-Glucose 6-phosphate | cytosol_0 | 5.1.3.15, 5.3.1.9 | Streptococcus_ratti_FA-1-DSM_20564.RAST.CDS.1684 | -
Arbutin 6-phosphate glucohydrolase | H2O + Arbutin-6P -> Quinol + beta-D-Glucose 6-phosphate | cytosol_0 | 3.2.1.86 | Streptococcus_ratti_FA-1-DSM_20564.RAST.CDS.553 or Streptococcus_ratti_FA-1-DSM_20564.RAST.CDS.1083 or Streptococcus_ratti_FA-1-DSM_20564.RAST.CDS.2033 or Streptococcus_ratti_FA-1-DSM_20564.RAST.CDS.1054 | -
alpha-D-Glucose 1-phosphate 1,6-phosphomutase | Glucose-1-phosphate <-> D-glucose-6-phosphate | cytosol_0 | 5.4.2.2, 5.4.2.5 | Streptococcus_ratti_FA-1-DSM_20564.RAST.CDS.1062 | -
D glucose 1 epimerase | D-Glucose <-> beta-D-Glucose | cytosol_0 | 5.1.3.3 | Streptococcus_ratti_FA-1-DSM_20564.RAST.CDS.9 | -

Genes: Streptococcus_ratti_FA-1-DSM_20564.RAST.CDS.1436, Streptococcus_ratti_FA-1-DSM_20564.RAST.CDS.1267, Streptococcus_ratti_FA-1-DSM_20564.RAST.CDS.1268, Streptococcus_ratti_FA-1-DSM_20564.RAST.CDS.1162, Streptococcus_ratti_FA-1-DSM_20564.RAST.CDS.1621, Streptococcus_ratti_FA-1-DSM_20564.RAST.CDS.1684, Streptococcus_ratti_FA-1-DSM_20564.RAST.CDS.1096, Streptococcus_ratti_FA-1-DSM_20564.RAST.CDS.639, Streptococcus_ratti_FA-1-DSM_20564.RAST.CDS.1266, Streptococcus_ratti_FA-1-DSM_20564.RAST.CDS.2074, Streptococcus_ratti_FA-1-DSM_20564.RAST.CDS.62, Streptococcus_ratti_FA-1-DSM_20564.RAST.CDS.1617, Streptococcus_ratti_FA-1-DSM_20564.RAST.CDS.1511, Streptococcus_ratti_FA-1-DSM_20564.RAST.CDS.1239, Streptococcus_ratti_FA-1-DSM_20564.RAST.CDS.862, Streptococcus_ratti_FA-1-DSM_20564.RAST.CDS.652, Streptococcus_ratti_FA-1-DSM_20564.RAST.CDS.2065, Streptococcus_ratti_FA-1-DSM_20564.RAST.CDS.975, Streptococcus_ratti_FA-1-DSM_20564.RAST.CDS.1995, Streptococcus_ratti_FA-1-DSM_20564.RAST.CDS.1996, Streptococcus_ratti_FA-1-DSM_20564.RAST.CDS.1294, Streptococcus_ratti_FA-1-DSM_20564.RAST.CDS.754, Streptococcus_ratti_FA-1-DSM_20564.RAST.CDS.1437, Streptococcus_ratti_FA-1-DSM_20564.RAST.CDS.553, Streptococcus_ratti_FA-1-DSM_20564.RAST.CDS.1083, Streptococcus_ratti_FA-1-DSM_20564.RAST.CDS.2033, Streptococcus_ratti_FA-1-DSM_20564.RAST.CDS.1054, Streptococcus_ratti_FA-1-DSM_20564.RAST.CDS.1062, Streptococcus_ratti_FA-1-DSM_20564.RAST.CDS.9